Fructose and mannose metabolism in Neisseria mucosa ATCC 25996
Subsystem of AGORA2 Neisseria mucosa ATCC 25996, a genome-scale metabolic model of Neisseria mucosa ATCC 25996, version 2.01. It holds 5 reactions and 7 genes.
Reactions are grouped by the subsystem they have in other AGORA2 strains.

1. D-Fructose 1-Phosphate D-Glyceraldehyde-3-Phosphate-Lyase, EC 4.1.2.13
   D-Fructose 1-phosphate <-> Dihydroxyacetone phosphate + D-Glyceraldehyde  (cytoplasm)
   Genes: g.2185.peg.752

2. Mannose-6-Phosphate Isomerase, EC 5.3.1.8
   D-Mannose 6-phosphate <-> D-Fructose 6-phosphate  (cytoplasm)
   Genes: g.2185.peg.165 or g.2185.peg.2562

3. UTP:D-Fructose-6-Phosphate 1-Phosphotransferase
   D-Fructose 6-phosphate + UTP -> D-Fructose 1,6-bisphosphate + H+ + UDP  (cytoplasm)
   Genes: g.2185.peg.602

4. xylose isomerase, EC 5.3.1.5
   D-glucose <-> D-Fructose  (cytoplasm)
   Genes: g.2185.peg.1470 or g.2185.peg.2575

5. Hexokinase (D-Fructose:ATP), EC 2.7.1.1, 2.7.1.4
   ATP + D-Fructose -> ADP + D-Fructose 6-phosphate + H+  (cytoplasm)
   Genes: g.2185.peg.1531